One subsystem of 384a_03182016 (cdanielmachado/kefir_paper), a genome-scale metabolic model of an organism or community that the file does not name: 3 reactions.
The model file names no subsystems; reactions are grouped by the subsystem or pathway that their identifiers have in BiGG, VMH, KEGG or MetaCyc, so a group may be only a fragment of its pathway.

1. Fatty acid synthase  n C160, EC 2.3.1.85
   3 H+ + Malonyl CoA + 2 Nicotinamide adenine dinucleotide phosphate - reduced + Tetradecanoate (n-C14:0) → CO2 + Coenzyme A + H2O + Hexadecanoate (n-C16:0) + 2 Nicotinamide adenine dinucleotide phosphate  (cytosol)
   MetaNetX MNXR99396

2. Fatty acid synthase  n C180, EC 2.3.1.85
   3 H+ + Hexadecanoate (n-C16:0) + Malonyl CoA + 2 Nicotinamide adenine dinucleotide phosphate - reduced → CO2 + Coenzyme A + H2O + 2 Nicotinamide adenine dinucleotide phosphate + Octadecanoate (n-C18:0)  (cytosol)
   MetaNetX MNXR99402

3. Fatty acid oxidation (octadecanoate)
   ATP + 9 Coenzyme A + 8 Flavin adenine dinucleotide oxidized + 8 H2O + 8 Nicotinamide adenine dinucleotide + Octadecanoate (n-C18:0) → 9 Acetyl-CoA + AMP + 8 Flavin adenine dinucleotide reduced + 8 H+ + 8 Nicotinamide adenine dinucleotide - reduced + Diphosphate  (cytosol)
   MetaNetX MNXR99259

Subsystem: Fatty Acid Metabolism